574093.3 (emmamglass/PATHGENN), a genome-scale metabolic model of Streptococcus pneumoniae AP200: subsystems with one or two reactions
The model file names no subsystems; reactions are grouped by the subsystem or pathway that their identifiers have in BiGG, VMH, KEGG or MetaCyc, so a group may be only a fragment of its pathway.
The model names genes by KEGG entries, such as spn:SP_0073. These are probably homologs, not this organism's own genes.

- O2 + 3-Vinylcatechol -> 2-Hydroxy-6-oxoocta-2,4,7-trienoate + H+ in the cytosol. rxn03704 (EC 1.13.11.2), encoded by spn:SP_0073.
- Acrylamide + H2O -> Acrylate + NH3 in the cytosol. Acrylamidase (EC 3.5.1.4), encoded by vei:Veis_0353 or lagg:B0E33_10030 or fbt:D770_25305.
Subsystem: Styrene degradation

- Glycerone + Phosphoenolpyruvate -> Pyruvate + Glycerone-phosphate in the cytosol. Phosphoenolpyruvate:glycerone phosphotransferase (EC 2.7.1.121), encoded by mpro:BJP34_00205 or cai:Caci_1098 or snp:SPAP_1042 or alf:CFBP5473_16445.
Subsystem: glycerol degradation V

- 1-Alcohol + NAD <-> RCHO + NADH + H+ in the cytosol. primary_alcohol:NAD+ oxidoreductase (EC 1.1.1.1, 1.1.1.71), encoded by spd:SPD_1834 or sne:SPN23F02730 or std:SPPN_10495 or spn:SP_1855 or spng:HMPREF1038_02167.
- Crotonyl-CoA + H2O <-> (S)-3-Hydroxybutyryl-CoA in the cytosol. Probable Enoyl-Coa Hydratase/Isomerase (EC 4.2.1.-, 4.2.1.17, 4.2.1.55), encoded by dex:HWD60_13890.
Subsystem: Fatty Acid Degradation

- 3,4-Dihydroxymandelaldehyde + NADH + H+ <-> 3,4-Dihydroxyphenylethyleneglycol + NAD in the cytosol. 3,4-Dihydroxyphenylglycolaldehyde Reductase (EC 1.1.1.1), encoded by spd:SPD_1834 or sne:SPN23F02730 or std:SPPN_10495 or spn:SP_1855 or spng:HMPREF1038_02167.
- H2O + L-Tyrosine -> Phenol + NH3 + Pyruvate in the cytosol. L-Tyrosine Phenol-Lyase (Deaminating; Pyruvate-Forming) (EC 4.1.99.2), no gene assigned.
Subsystem: Tyrosine metabolism

- Butanal + NAD + CoA <-> Butyryl-CoA + NADH + H+ in the cytosol. butanal dehydrogenase (EC 1.2.1.10, 1.2.1.57, 1.2.1.87), encoded by spd:SPD_1834.
- H+ + (2S)-2-hydroxy-2-methyl-3-oxobutanoate -> (-)-acetoin + CO2 in the cytosol. (S)-2-Hydroxy-2-Methyl-3-Oxobutanoate Carboxy-Lyase (EC 4.1.1.5), encoded by spd:SPD_1224.
Subsystem: Butanoate metabolism

- L-Ascorbate + Protein N-pros-phosphohistidine <-> L-Ascorbate 6-phosphate + Protein histidine in the cytosol. rxn07486 (EC 2.7.1.69), encoded by snp:SPAP_2064 or snp:SPAP_2179 or sub:SUB1761 or adc:FOC79_05775 or spx:SPG_1950 or spn:SP_2037 or pih:UB51_09680 or spn:SP_2130.
- H2O + L-Ascorbate 6-phosphate <-> 3-keto-L-gulonate-6-phosphate in the cytosol. L-ascorbate 6-phosphate lactonase (EC 3.1.1.-), encoded by spn:SP_2031.
Subsystem: Ascorbate and aldarate metabolism

- NAD + CoA + Pyruvate <-> NADH + CO2 + Acetyl-CoA in the cytosol. Pyruvate Dehydrogenase (EC 1.2.1.-, 1.2.1.M10, 1.2.4.1), encoded by snp:SPAP_1053 or snp:SPAP_1050 or spn:SP_1163 or sne:SPN23F10660.
Subsystem: pyruvate fermentation to acetate and lactate I

- NAD + CoA + 2-Oxoglutarate <-> Succinyl-CoA + NADH + CO2 in the cytosol. 2-Oxoglutarate dehydrogenase complex (EC 1.2.1.M9, 1.2.4.2, 1.8.1.4), encoded by snp:SPAP_1053.
Subsystem: superpathway of cytosolic glycolysis (plants), pyruvate dehydrogenase and TCA cycle

- ribose-5-phosphate + Aminofructose 6-phosphate <-> Iminoerythrose 4-phosphate + Sedoheptulose7-phosphate in the cytosol. 1-deoxy-1-imino-D-erythrose 4-phosphate synthase (EC 2.2.1.1), encoded by snp:SPAP_2056 or apv:Apar_0129 or snp:SPAP_2177 or snp:SPAP_2178.
Subsystem: Biosynthesis of ansamycins

- D-fructose-6-phosphate + Glyceraldehyde3-phosphate <-> D-Xylulose5-phosphate + D-Erythrose4-phosphate in the cytosol. Transketolase, Putative (EC 2.2.1.1), encoded by snp:SPAP_2056 or apv:Apar_0129 or snp:SPAP_2177 or snp:SPAP_2178.
- Glycerone-phosphate + D-Erythrose4-phosphate <-> Sedoheptulose 1,7-bisphosphate in the cytosol. Sedoheptulose 1,7-Bisphosphate D-Glyceraldehyde-3-Phosphate-Lyase (EC 4.1.2.-, 4.1.2.13), encoded by spn:SP_0605.
Subsystem: Carbon fixation in photosynthetic organisms

- GDP-mannose + Dolichyl phosphate + H+ <-> Dolichyl phosphate D-mannose + GDP in the cytosol. GDPmannose:dolichyl-phosphate O-beta-D-mannosyltransferase (EC 2.4.1.83), encoded by mag:amb1082 or clg:Calag_0379.
Subsystem: N-Glycan biosynthesis

- dTDP-3-amino-3,4,6-trideoxy-alpha-D-glucose + 2 S-Adenosyl-L-methionine -> dTDP-alpha-D-desosamine + 2 S-Adenosyl-homocysteine + 2 H+ in the cytosol. S-Adenosyl-L-Methionine:Dtdp-3-Amino-3,4,6-Trideoxy-Alpha-D-Glucopyranose 3-N,N-Dimethyltransferase (EC 2.1.1.234), encoded by sen:SACE_0718.
Subsystem: Polyketide sugar unit biosynthesis

- H2O + H+ + 5-Methylthioadenosine <-> 5'-Deoxy-5'-methylthioinosine + NH3 in the cytosol. S-Methyl-5'-Thioadenosine Amidohydrolase (EC 3.5.4.31), encoded by sjj:SPJ_1256 or spp:SPP_1375 or spw:SPCG_1345 or spx:SPG_1296 or snc:HMPREF0837_11194.
Subsystem: S-methyl-5'-thioadenosine degradation III

- Glu-tRNA(Gln) + H2O + ATP + L-Glutamine <-> Gln-tRNA(Gln) + ADP + Phosphate + L-Glutamate + H+ in the cytosol. Glu-Trna(Gln):L-Glutamine Amido-Ligase(Adp-Forming) (EC 6.3.5.7), encoded by era:ERE_19120 or ert:EUR_22340 or snp:SPAP_0451 or snp:SPAP_0452 or ere:EUBREC_1168 or spn:SP_0438.
- Asn-tRNA(Asn) + ADP + Phosphate + L-Glutamate + 2 H+ <-> Asp-tRNA(Asn) + H2O + ATP + L-Glutamine in the cytosol. Asp-tRNA(Asn):L-glutamine amido-ligase (ADP-forming) (EC 6.3.5.6), encoded by era:ERE_19120 or ert:EUR_22340 or snp:SPAP_0451 or snp:SPAP_0452 or ere:EUBREC_1168 or spn:SP_0438.
Subsystem: Aminoacyl-tRNA biosynthesis

- Acetoacetyl-CoA + H2O + Acetyl-CoA -> HMG-CoA + CoA + H+ in the cytosol. Hydroxymethylglutaryl Coa Synthase, Mitochondrial (EC 2.3.3.10, 4.1.3.5), encoded by snp:SPAP_1732.
Subsystem: Synthesis and degradation of ketone bodies

- Estrone 3-sulfate + H2O -> Estrone + Sulfate + H+ in the cytosol. Estrone 3-sulfate sulfohydrolase (EC 3.1.6.1, 3.1.6.2), encoded by vir:X953_15095 or snp:SPAP_1798.
Subsystem: Steroid hormone biosynthesis

- Retinol + NAD <-> Retinal + NADH + H+ in the cytosol. Retinol Dehydrogenase (EC 1.1.1.1, 1.1.1.105), encoded by sne:SPN23F02730 or std:SPPN_10495 or spn:SP_1855 or anp:FK178_02555.
Subsystem: Retinol metabolism

- 5-Hydroxyferuloyl-CoA + S-Adenosyl-L-methionine <-> Sinapoyl-CoA + S-Adenosyl-homocysteine + H+ in the cytosol. S-Adenosyl-L-Methionine:Caffeoyl-Coa 3-O-Methyltransferase (EC 2.1.1.104), encoded by cbae:COR50_09245.
- beta-D-Glucosyl-2-coumarinate + H2O <-> 2-Coumarinate + beta-D-Glucose in the cytosol. Beta-D-Glucosyl-2-Coumarinate Glucohydrolase (EC 3.2.1.21), encoded by noa:BKM31_32915.
Subsystem: Phenylpropanoid biosynthesis

- GM2 + H2O <-> N-Acetyl-beta-D-galactosamine + GM3 in the cytosol. N-Acetyl-D-galactosaminyl-(N-acetylneuraminyl)-D-galactosyl-D- glucosylceramide N-acetylhexosaminohydrolase (EC 3.2.1.52), encoded by spx:SPG_0062 or fbe:FF125_09250 or snp:SPAP_2191 or sor:SOR_1642.
Subsystem: Glycosphingolipid biosynthesis - ganglio series

- 3-Oxostearoyl-CoA + NADPH + H+ <-> 3-Hydroxystearoyl-CoA + NADP in the cytosol. rxn07573 (EC 1.1.1.-), encoded by spx:SPG_0723 or spn:SP_0421 or dwd:DSCW_59060.
Subsystem: Biosynthesis of unsaturated fatty acids

- BIOT + ATP -> Biotinyl-5-AMP + PPi in the cytosol. Biotin:CoA ligase (AMP-forming) (EC 6.2.1.11, 6.3.4.10, 6.3.4.11), encoded by snp:SPAP_1898 or wci:WS105_0555.
- Apo-[carboxylase] + Biotinyl-5-AMP <-> AMP + 2 H+ + Holo-[carboxylase] in the cytosol. Biotinyl-5'-AMP:apo-[carboxylase] ligase (AMP-forming) (EC 6.3.4.10, 6.3.4.11, 6.3.4.15), encoded by snp:SPAP_1898 or wci:WS105_0555.
Subsystem: Biotin metabolism

- 3-Hydroxypropanoyl-CoA <-> Acrylyl-CoA + H2O in the cytosol. 3-Hydroxypropionyl-CoA hydro-lyase (EC 4.2.1.116, 4.2.1.17), encoded by dex:HWD60_13890.
Subsystem: beta-Alanine metabolism

- 3-Hydroxybutanoyl-CoA <-> H2O + Crotonyl-CoA in the cytosol. Atech2 (EC 4.2.1.119, 4.2.1.17, 4.2.1.55), encoded by dex:HWD60_13890.
Subsystem: unsaturated, even numbered fatty acid beta-oxidation

- 15(S)-HPETE + 2 GSH -> 15(S)-HETE + H2O + Oxidized glutathione in the cytosol. Glutathione: 15-HPETE oxidoreductase (EC 1.11.1.9), encoded by sjj:SPJ_0309 or hyz:AXW84_14840 or cjt:EG359_03770.
- 5(S)-HPETE + 2 GSH -> 5-HETE + H2O + Oxidized glutathione in the cytosol. Glutathione: 5-HPETE oxidoreductase (EC 1.11.1.9), encoded by sjj:SPJ_0309 or hyz:AXW84_14840 or cjt:EG359_03770.
Subsystem: Arachidonic acid metabolism

- O-Acetyl-L-serine + Selenide <-> Selenocysteine + Acetate in the cytosol. O3-Acetyl-L-serine acetate-lyase (adding hydrogen sulfide) (EC 2.5.1.47), encoded by spn:SP_2210.
Subsystem: superpathway of seleno-compound metabolism

- 3-Ketolactose + H2O <-> 3-Keto-beta-D-galactose + beta-D-Glucose in the cytosol. 3-Ketolactose Hydrolase (EC 3.2.1.23), encoded by stv:V470_03170 or snp:SPAP_0635 or alus:STSP2_02529.
Subsystem: lactose degradation II

- NH3 + Toxopyrimidine -> (4-amino-2-methylpyrimidin-5-yl)methanaminium + H2O + H+ in the cytosol. 4-amino-5-aminomethyl-2-methylpyrimidine aminohydrolase (EC 3.5.99.2), encoded by snp:SPAP_0698 or spd:SPD_0622.
Subsystem: base-degraded thiamine salvage

- H+ + H2CO3 <-> H2O + CO2 in the cytosol. Carbonic acid hydro-lyase (EC 4.2.1.1), encoded by spn:SP_0024.
Subsystem: cyanate degradation

- ATP + Acetate <-> ADP + Acetylphosphate in the cytosol. Acetate Kinase (Ec:2.7.2.1) (EC 2.7.2.15), encoded by spx:SPG_1958 or achr:C2U31_11105.
- Phosphate + Acetyl-CoA <-> CoA + Acetylphosphate in the cytosol. Acetyl-Coa:Phosphate Acetyltransferase (EC 2.3.1.8), encoded by spn:SP_1100 or fop:FNB79_15840.
Subsystem: Taurine and hypotaurine metabolism

- 5-Fluoromuconolactone + H2O <-> F- + 2 H+ + Maleylacetate in the cytosol. 5-fluoromuconolactone lactonohydrolase (EC 3.1.1.45), encoded by llu:AKJ09_01258.
- 4-Fluoromuconolactone + H2O <-> 2 H+ + F- + Maleylacetate in the cytosol. 4-fluoromuconolactone lactonohydrolase (EC 3.1.1.45), encoded by llu:AKJ09_01258.
Subsystem: Fluorobenzoate degradation

- Molybdate + 5'-O-{[({[(5aR,8R,9aR)-2-amino-4-oxo-6-sulfanyl-7-sulfido-3,5,5a,8,9a,10-hexahydro-4H-pyrano[3,2-g]pteridin-8-yl]methoxy}phosphinato)oxy]phosphinato}adenosine + H+ <-> Mo-molybdopterin + H2O + AMP in the cytosol. Adenylyl-Molybdopterin:Molybdate Molybdate Transferase (Amp-Forming) (EC 2.10.1.1), encoded by iva:Isova_2221 or aai:AARI_04680.
Subsystem: molybdenum cofactor biosynthesis

- (S)-4-Hydroxymandelate + FMN <-> 4-Hydroxybenzoylformate + FMNH2 in the cytosol. rxn04482, encoded by mrm:A7982_09601.
Subsystem: Biosynthesis of vancomycin group antibiotics

- UDP-2,3-bis(3-hydroxytetradecanoyl)glucosamine + Lipid X <-> Lipid A disaccharide + UDP in the cytosol. Udp-2,3-Bis(3-Hydroxytetradecanoyl)Glucosamine:2,3-Bis-(3-Hydroxytetradecanoyl)-Alpha-D-Glucosaminyl-1-Phosphate 2,3-Bis(3-Hydroxytetradecanoyl)-Glucosaminyltransferase (EC 2.4.1.182), encoded by bacc:BRDCF_p905.
- KDO + CTP -> CMP-KDO + PPi + H+ in the cytosol. CTP:3-deoxy-D-manno-octulosonate cytidylyltransferase (EC 2.7.7.38), encoded by lyj:FKV23_08795.
Subsystem: Lipopolysaccharide biosynthesis

- 2-Oxepanone + H2O -> 6-Hydroxyhexanoate + H+ in the cytosol. epsilon-Caprolactone lactonohydrolase (EC 3.1.1.-, 3.1.1.17), encoded by lmoi:VV02_08280.
Subsystem: Caprolactam degradation

- H2O + (R)-Prunasin <-> Mandelonitrile + ALPHA-D-GLUCOSE in the cytosol. (R)-Prunasin beta-D-glucohydrolase (EC 3.2.1.118), encoded by noa:BKM31_32915.
- (R)-Prunasin + ALPHA-D-GLUCOSE <-> (R)-Amygdalin + H2O in the cytosol. amygdalin beta-glucosidase (EC 3.2.1.117), encoded by noa:BKM31_32915.
Subsystem: Cyanoamino acid metabolism

- (R)-Lipoic acid + ATP -> PPi + Lipoyl-AMP in the cytosol. ATP:lipoate adenylyltransferase (EC 2.7.7.63), encoded by sne:SPN23F10640.
- Lipoyl-AMP + Apoprotein <-> Protein N6-(lipoyl)lysine + AMP + 2 H+ in the cytosol. rxn07585 (EC 2.7.7.63), encoded by sne:SPN23F10640.
Subsystem: Lipoic acid metabolism

- H2O + Trehalose 6-phosphate <-> beta-D-Glucose + beta-D-Glucose 6-phosphate in the cytosol. R06113 (EC 3.2.1.122, 3.2.1.93), encoded by snp:SPAP_1877.
Subsystem: trehalose degradation I (low osmolarity)

- Cephalosporin C + H2O <-> Deacetylcephalosporin C + Acetate + H+ in the cytosol. Cephalosporin-C acetylhdrolase (EC 3.1.1.41), encoded by snp:SPAP_1703.
Subsystem: Penicillin and cephalosporin biosynthesis

- 2 Fe2+ [extracellular] -> 2 Fe2+ [cytosol]. RXN-9458.ce, no gene assigned.
Subsystem: iron reduction and absorption

- Pyruvate + L-Aspartate4-semialdehyde -> Dihydrodipicolinate + 2 H2O + H+ in the cytosol. L-Aspartate-4-Semialdehyde Hydro-Lyase (Adding Pyruvate And Cyclizing) (EC 4.2.1.52), no gene assigned.
Subsystem: L-lysine biosynthesis I

- Phenol + Phosphate -> H2O + Phenylphosphate in the cytosol. phenol kinase, no gene assigned.
Subsystem: anaerobic aromatic compound degradation (Thauera aromatica)

- Isopentenyldiphosphate + Farnesyldiphosphate -> trans,trans,cis-Geranylgeranyl diphosphate + PPi + H+ in the cytosol. Farnesyl Diphosphate:Isopentenyl Diphosphate Farnesyl Cistransferase (EC 2.5.1.-), no gene assigned.
Subsystem: rubber biosynthesis

- UDP-N-acetylglucosamine + Undecaprenylphosphate -> Undecaprenyl diphospho N-acetyl-glucosamine + UMP in the cytosol. Udp-N-Acetyl-D-Glucosamine:Undecaprenyl-Phosphate N-Acetyl-D-Glucosamine Phosphotransferase (EC 2.7.8.33), no gene assigned.
Subsystem: enterobacterial common antigen biosynthesis

- Undecaprenyl diphospho N-acetyl-glucosamine + UDP-N-acetyl-D-mannosamine -> N-Acetyl-beta-D-mannosaminyl-1,4-N-acetyl-D- glucosaminyldiphosphoundecaprenol + UDP in the cytosol. Udp-N-Acetyl-D-Mannosamine:N-Acetyl-Beta-D-Glucosaminyldiphosphoundecaprenol Beta-1,4-N-Acetylmannosaminyltransferase (EC 2.4.1.187), no gene assigned.
Subsystem: poly(ribitol phosphate) wall teichoic acid biosynthesis I (B. subtilis)

- L-Alanine [extracellular] -> L-Alanine [cytosol]. L-alanine transport via diffusion (extracellular to periplasm), no gene assigned.
- L-Aspartate [extracellular] -> L-Aspartate [cytosol]. L-aspartate transport via diffusion (extracellular to periplasm), no gene assigned.
Subsystem: C4 photosynthetic carbon assimilation cycle, NAD-ME type